EL (cumbof/muODE): L-tyrosine biosynthesis I
Organism: an organism or community that the file does not name
12 reactions and 3 genes.

reaction | equation | compartment | EC | gene rule | PMID
rxn11208_c0: methionine aminotransferase | L-Tyrosine + 4-methylthio 2-oxobutyrate <-> L-Methionine + p-hydroxyphenylpyruvate | cytosol | 2.6.1.1, 2.6.1.57, 2.6.1.5, 2.6.1.27 | CP001726_1_190 or CP001726_1_2134 | -
rxn05108_c0: 2-keto-4-methylthiobutyrate transamination | L-Glutamate + 4-methylthio 2-oxobutyrate <-> L-Methionine + 2-Oxoglutarate | cytosol | 2.6.1.1, 2.6.1.57, 2.6.1.27 | CP001726_1_190 or CP001726_1_2134 or CP001726_1_382 | -
rxn00260_c0: L-Aspartate:2-oxoglutarate aminotransferase | 2-Oxoglutarate + L-Aspartate <-> Oxaloacetate + L-Glutamate | cytosol | 2.6.1.1, 2.6.1.57, 2.6.1.27 | CP001726_1_190 or CP001726_1_2134 or CP001726_1_382 | -
rxn00483_c0: L-Tryptophan:2-oxoglutarate aminotransferase | 2-Oxoglutarate + L-Tryptophan <-> L-Glutamate + Indolepyruvate | cytosol | 2.6.1.1, 2.6.1.57, 2.6.1.27 | CP001726_1_190 or CP001726_1_2134 or CP001726_1_382 | -
rxn00493_c0: L-Phenylalanine:2-oxoglutarate aminotransferase | 2-Oxoglutarate + L-Phenylalanine <-> L-Glutamate + Phenylpyruvate | cytosol | 2.6.1.1, 2.6.1.57, 2.6.1.27 | CP001726_1_190 or CP001726_1_2134 or CP001726_1_382 | -
rxn00527_c0: L-Tyrosine:2-oxoglutarate aminotransferase | 2-Oxoglutarate + L-Tyrosine <-> L-Glutamate + p-hydroxyphenylpyruvate | cytosol | 2.6.1.1, 2.6.1.57, 2.6.1.27 | CP001726_1_190 or CP001726_1_2134 or CP001726_1_382 | -
rxn00647_c0: L-Cysteine:2-oxoglutarate aminotransferase | 2-Oxoglutarate + L-Cysteine <-> L-Glutamate + Mercaptopyruvate | cytosol | 2.6.1.1, 2.6.1.57, 2.6.1.27 | CP001726_1_190 or CP001726_1_2134 or CP001726_1_382 | -
rxn01757_c0: L-Cysteate:2-oxoglutarate aminotransferase | 2-Oxoglutarate + L-Cysteate <-> L-Glutamate + 3-Sulfopyruvate | cytosol | 2.6.1.1, 2.6.1.57, 2.6.1.27 | CP001726_1_190 or CP001726_1_2134 or CP001726_1_382 | -
rxn01906_c0: 3-Sulfino-L-alanine:2-oxoglutarate aminotransferase | 2-Oxoglutarate + 3-Sulfinoalanine <-> L-Glutamate + 3-Sulfinopyruvate | cytosol | 2.6.1.1, 2.6.1.57, 2.6.1.27 | CP001726_1_190 or CP001726_1_2134 or CP001726_1_382 | -
rxn01947_c0: 5-Hydroxy-L-tryptophan:2-oxoglutarate aminotransferase | 2-Oxoglutarate + 5-Hydroxy-L-tryptophan <-> L-Glutamate + 5-Hydroxyindolepyruvate | cytosol | 2.6.1.1, 2.6.1.57, 2.6.1.27 | CP001726_1_190 or CP001726_1_2134 or CP001726_1_382 | -
rxn15507_c0: L-erythro-4-Hydroxyglutamate:2-oxoglutarate aminotransferase | 2-Oxoglutarate + (2S,4R)-2-amino-4-hydroxypentanedioate <-> L-Glutamate + (2R)-2-hydroxy-4-oxopentanedioate | cytosol | 2.6.1.1, 2.6.1.57, 2.6.1.27 | CP001726_1_190 or CP001726_1_2134 or CP001726_1_382 | -
rxn01270_c0: L-arogenate:2-oxoglutarate aminotransferase | Oxaloacetate + Pretyrosine <-> L-Aspartate + Prephenate | cytosol | 2.6.1.1, 2.6.1.57, 2.6.1.27 | CP001726_1_190 or CP001726_1_2134 or CP001726_1_382 | -